One subsystem of Path2Models BMID000000141524, a genome-scale metabolic model of Thiomonas intermedia (strain K12): 22 reactions and 35 genes.
The model assigns no subsystems; reactions are grouped by the KEGG pathway of their KEGG reaction, so a group may be only a fragment of its pathway. Arrows are two-way because the pipeline did not curate directions.

reaction | equation | compartment | EC | gene rule | PMID
D-fructose-1,6-bisphosphate D-glyceraldehyde-3-phosphate-lyase (glycerone-phosphate-forming) | D-fructofuranose 1,6-bisphosphate(4-) <-> D-glyceraldehyde 3-phosphate + glycerone phosphate | intracellular | 4.1.2.13 | Tint_0142 or Tint_0447 or MetaCyc_GH6C_142_MONOMER | -
D-glyceraldehyde-3-phosphate:NAD+ oxidoreductase (phosphorylating) | H(+) + NADH(2-) + 3-phosphonato-D-glyceroyl phosphate(4-) <-> D-glyceraldehyde 3-phosphate + NAD(+) + phosphate | intracellular | 1.2.1.12, 1.2.1.13, 1.2.1.59 | Tint_0140 or MetaCyc_GH6C_140_MONOMER | -
D-glyceraldehyde-3-phosphate aldose-ketose-isomerase | glycerone phosphate <-> D-glyceraldehyde 3-phosphate | intracellular | 5.3.1.1 | Tint_2270 or MetaCyc_GH6C_2305_MONOMER | -
Sedoheptulose-7-phosphate:D-glyceraldehyde-3-phosphate glycolaldehyde transferase | sedoheptulose 7-phosphate(2-) + D-glyceraldehyde 3-phosphate <-> D-xylulose 5-phosphate(2-) + D-ribose 5-phosphate | intracellular | 2.2.1.1 | Tint_0138 or MetaCyc_GH6C_138_MONOMER or MetaCyc_GH6C_447_MONOMER | -
D-ribose-5-phosphate aldose-ketose-isomerase | D-ribulose 5-phosphate(2-) <-> D-ribose 5-phosphate | intracellular | 5.3.1.20, 5.3.1.6 | Tint_2313 or MetaCyc_GH6C_2348_MONOMER | -
D-Ribulose-5-phosphate 3-epimerase | D-xylulose 5-phosphate(2-) <-> D-ribulose 5-phosphate(2-) | intracellular | 5.1.3.1 | Tint_3122 or MetaCyc_GH6C_3175_MONOMER | -
ATP:D-ribulose-5-phosphate 1-phosphotransferase | H(+) + D-ribulose 1,5-bisphosphate(4-) + ADP <-> D-ribulose 5-phosphate(2-) + ATP | intracellular | 2.7.1.19 | Tint_0137 or MetaCyc_GH6C_137_MONOMER | -
D-Fructose 6-phosphate:D-glyceraldehyde-3-phosphate glycolaldehyde transferase | D-xylulose 5-phosphate(2-) + D-erythrose 4-phosphate(2-) <-> D-glyceraldehyde 3-phosphate + beta-D-fructofuranose 6-phosphate(2-) | intracellular | 2.2.1.1 | Tint_0138 or MetaCyc_GH6C_138_MONOMER or MetaCyc_GH6C_447_MONOMER | -
D-glyceraldehyde-3-phosphate:NADP+ oxidoreductase (phosphorylating) | H(+) + 3-phosphonato-D-glyceroyl phosphate(4-) + NADPH <-> NADP(+) + D-glyceraldehyde 3-phosphate + phosphate | intracellular | 1.2.1.13, 1.2.1.59 | Tint_0140 or MetaCyc_GH6C_140_MONOMER | -
(S)-Malate:NADP+ oxidoreductase(oxaloacetate-decarboxylating) | CO(2) + pyruvate + NADPH <-> NADP(+) + (S)-malate | intracellular | 1.1.1.38, 1.1.1.39, 1.1.1.40, 4.1.1.3 | Tint_0097 or MetaCyc_GH6C_2377_MONOMER | -
(S)-malate:NAD+ oxidoreductase | H(+) + NADH(2-) + oxaloacetate <-> NAD(+) + (S)-malate | intracellular | 1.1.1.299, 1.1.1.37, 1.1.1.38 | Tint_2342 | -
(S)-malate:NAD+ oxidoreductase (decarboxylating) | NAD(+) + (S)-malate <-> NADH(2-) + CO(2) + pyruvate | intracellular | 1.1.1.38, 1.1.1.39, 1.1.1.40, 4.1.1.3 | Tint_0097 or MetaCyc_GH6C_2377_MONOMER | -
phosphate:oxaloacetate carboxy-lyase (adding phosphate;phosphoenolpyruvate-forming) | H(+) + oxaloacetate + phosphate <-> CO(2) + H2O + phosphoenolpyruvate | intracellular | 4.1.1.31 | Tint_1837 | -
3-phospho-D-glycerate carboxy-lyase (dimerizing; D-ribulose-1,5-bisphosphate-forming) | 2 H(+) + 2 3-phospho-D-glycerate <-> D-ribulose 1,5-bisphosphate(4-) + CO(2) + H2O | intracellular | 4.1.1.39 | Tint_0115 or Tint_0116 or Tint_1655 or MetaCyc_GH6C_115_MONOMER or MetaCyc_GH6C_116_MONOMER or MetaCyc_GH6C_1675_MONOMER | -
ATP:oxaloacetate carboxy-lyase (transphosphorylating;phosphoenolpyruvate-forming) | CO(2) + ADP + phosphoenolpyruvate <-> ATP + oxaloacetate | intracellular | 4.1.1.49 | Tint_1837 | -
(S)-malate:NADP+ oxidoreductase | H(+) + oxaloacetate + NADPH <-> NADP(+) + (S)-malate | intracellular | 1.1.1.299, 1.1.1.82 | Tint_2342 or MetaCyc_GH6C_2377_MONOMER | -
L-Aspartate:2-oxoglutarate aminotransferase | oxaloacetate + L-glutamate <-> 2-oxoglutarate + L-aspartate(1-) | intracellular | 2.6.1.1 | Tint_2113 or MetaCyc_GH6C_2144_MONOMER | -
L-Alanine:2-oxoglutarate aminotransferase | pyruvate + L-glutamate <-> 2-oxoglutarate + L-alanine zwitterion | intracellular | 2.6.1.2 | Tint_2113 | -
D-Fructose-1,6-bisphosphate 1-phosphohydrolase | H2O + D-fructofuranose 1,6-bisphosphate(4-) <-> beta-D-fructofuranose 6-phosphate(2-) + phosphate | intracellular | 3.1.3.11 | Tint_0136 or Tint_1792 or Tint_0878 or MetaCyc_GH6C_136_MONOMER or MetaCyc_GH6C_1818_MONOMER | -
Sedoheptulose 1,7-bisphosphate D-glyceraldehyde-3-phosphate-lyase | D-erythrose 4-phosphate(2-) + glycerone phosphate <-> sedoheptulose 1,7-bisphosphate(4-) | intracellular | 4.1.2.-, 4.1.2.13 | Tint_0142 or Tint_0447 or MetaCyc_GH6C_142_MONOMER | -
Sedoheptulose 1,7-bisphosphate 1-phosphohydrolase | sedoheptulose 7-phosphate(2-) + phosphate <-> sedoheptulose 1,7-bisphosphate(4-) + H2O | intracellular | 3.1.3.11, 3.1.3.37 | MetaCyc_GH6C_136_MONOMER | -
ATP:3-phospho-D-glycerate 1-phosphotransferase | 3-phosphonato-D-glyceroyl phosphate(4-) + ADP <-> 3-phospho-D-glycerate + ATP | intracellular | 2.7.2.3 | Tint_0141 or MetaCyc_GH6C_141_MONOMER | -

Genes: Tint_0142, Tint_0447, MetaCyc_GH6C_142_MONOMER, Tint_0140, MetaCyc_GH6C_140_MONOMER, Tint_2270, MetaCyc_GH6C_2305_MONOMER, Tint_0136, Tint_1792, Tint_0878, MetaCyc_GH6C_136_MONOMER, MetaCyc_GH6C_1818_MONOMER, Tint_0141, MetaCyc_GH6C_141_MONOMER, Tint_2342, Tint_0138, MetaCyc_GH6C_138_MONOMER, MetaCyc_GH6C_447_MONOMER, Tint_2313, MetaCyc_GH6C_2348_MONOMER, Tint_3122, MetaCyc_GH6C_3175_MONOMER, Tint_2113, Tint_1837, Tint_0097, MetaCyc_GH6C_2377_MONOMER, Tint_0115, Tint_0116, Tint_1655, MetaCyc_GH6C_115_MONOMER, MetaCyc_GH6C_116_MONOMER, MetaCyc_GH6C_1675_MONOMER, Tint_0137, MetaCyc_GH6C_137_MONOMER, MetaCyc_GH6C_2144_MONOMER

Subsystem: Carbon fixation in photosynthetic organisms